One subsystem of Path2Models BMID000000140868, a genome-scale metabolic model of Clostridium botulinum (strain 657 / Type Ba4): 22 reactions and 17 genes.
The model assigns no subsystems; reactions are grouped by the KEGG pathway of their KEGG reaction, so a group may be only a fragment of its pathway. Arrows are two-way because the pipeline did not curate directions.

1. 7,8-dihydropteroate:L-glutamate ligase (ADP-forming), EC 6.3.2.12, 6.3.2.17
   H(+) + dihydrofolate(2-) + ADP + phosphate <=> ATP + L-glutamate + 7,8-dihydropteroate  (intracellular)
   Genes: CLJ_B3434 or MetaCyc_GCP3_3394_MONOMER

2. 2-amino-4-hydroxy-6-hydroxymethyl-7,8-dihydropteridine-diphosphate:4-aminobenzoate 2-amino-4-hydroxydihydropteridine-6-methenyltransferase, EC 2.5.1.15
   2-Amino-4-hydroxy-6-hydroxymethyl-7,8-dihydropteridine diphosphate + 4-aminobenzoate <=> diphosphate(3-) + 7,8-dihydropteroate  (intracellular)
   Genes: CLJ_B0870 or MetaCyc_GCP3_852_MONOMER

3. 2-amino-4-hydroxy-6-hydroxymethyl-7,8-dihydropteridine:4-aminobenzoate 2-amino-4-hydroxydihydropteridine-6-methenyltransferase, EC 2.5.1.15
   H2O + 7,8-dihydropteroate <=> 4-aminobenzoate + 2-amino-6-(hydroxymethyl)-7,8-dihydropteridin-4-ol  (intracellular)
   Genes: CLJ_B0870

4. ATP:2-amino-4-hydroxy-6-hydroxymethyl-7,8-dihydropteridine 6'-pyrophosphotransferase, EC 2.7.6.3
   H(+) + 2-Amino-4-hydroxy-6-hydroxymethyl-7,8-dihydropteridine diphosphate + AMP <=> ATP + 2-amino-6-(hydroxymethyl)-7,8-dihydropteridin-4-ol  (intracellular)
   Genes: CLJ_B0872 or MetaCyc_GCP3_854_MONOMER

5. 2-amino-4-hydroxy-6-(D-erythro-1,2,3-trihydroxypropyl)-7,8-dihydropteridine glycolaldehyde-lyase, EC 4.1.2.25
   7,8-dihydroneopterin <=> glycolaldehyde + 2-amino-6-(hydroxymethyl)-7,8-dihydropteridin-4-ol  (intracellular)
   Genes: MetaCyc_GCP3_854_MONOMER

6. 4-amino-4-deoxychorismate pyruvate-lyase, EC 4.1.3.38
   H(+) + pyruvate + 4-aminobenzoate <=> 4-amino-4-deoxychorismate(1-)  (intracellular)
   Genes: MetaCyc_GCP3_2950_MONOMER

7. chorismate:L-glutamine aminotransferase, EC 2.6.1.85
   chorismate(2-) + L-glutamine zwitterion <=> 4-amino-4-deoxychorismate(1-) + L-glutamate  (intracellular)
   Genes: MetaCyc_GCP3_458_MONOMER

8. Tetrahydrofolyl-[Glu](n):L-glutamate gamma-ligase (ADP-forming), EC 6.3.2.17
   Tetrahydrofolyl-[Glu](n) + ATP + L-glutamate <=> Tetrahydrofolyl-[Glu](n) + ADP + phosphate  (intracellular)
   Genes: CLJ_B3434

9. Tetrahydrofolate:L-glutamate gamma-ligase (ADP-forming), EC 6.3.2.17
   ATP + (6S)-5,6,7,8-tetrahydrofolate + L-glutamate <=> a tetrahydrofolate-glutamate + ADP + phosphate  (intracellular)
   Genes: CLJ_B3434

10. GTP 8,9-lyase (cyclic pyranopterin monophosphate-forming), EC 4.1.99.18
   H2O + GTP <=> diphosphate(3-) + cyclic pyranopterin monophosphate hydrate  (intracellular)
   Genes: CLJ_B2143 or CLJ_B2144

11. R04638, EC 3.6.1.-, 3.6.1.n4
   H2O + 7,8-dihydroneopterin 3'-triphosphate(4-) <=> H(+) + diphosphate(3-) + 7,8-dihydroneopterin 3'-phosphate(2-)  (intracellular)

12. R04621, EC 3.6.1.-
   phosphate + 7,8-dihydroneopterin <=> 7,8-dihydroneopterin 3'-phosphate(2-) + H2O  (intracellular)

13. GTP 8,9-hydrolase, EC 3.5.4.16
   H(+) + H2O + GTP <=> Formamidopyrimidine nucleoside triphosphate  (intracellular)
   Genes: CLJ_B1666

14. formamidopyrimidine nucleoside triphosphate amidohydrolase, EC 3.5.4.16
   H2O + Formamidopyrimidine nucleoside triphosphate <=> 2 H(+) + formate + triaminopyrimidine triphosphate  (intracellular)
   Genes: CLJ_B1666

15. 2,5-Diaminopyrimidine nucleoside triphosphate mutase, EC 3.5.4.16
   H(+) + triaminopyrimidine triphosphate <=> 2,5-Diamino-6-(5'-triphosphoryl-3',4'-trihydroxy-2'-oxopentyl)- amino-4-oxopyrimidine  (intracellular)
   Genes: CLJ_B1666

16. 2-Amino-4-hydroxy-6-(erythro-1,2,3-trihydroxypropyl) dihydropteridine triphosphate hydrolase, EC 3.5.4.16
   H(+) + H2O + 7,8-dihydroneopterin 3'-triphosphate(4-) <=> 2,5-Diamino-6-(5'-triphosphoryl-3',4'-trihydroxy-2'-oxopentyl)- amino-4-oxopyrimidine  (intracellular)
   Genes: CLJ_B1666

17. 7-carboxy-7-carbaguanine:ammonia ligase (ADP-forming), EC 6.3.4.20
   H(+) + H2O + 7-cyano-7-deazaguanine + ADP + phosphate <=> NH4(+) + ATP + 7-carboxy-7-deazaguanine  (intracellular)
   Genes: CLJ_B1667

18. 6-carboxy-5,6,7,8-tetrahydropterin ammonia-lyase, EC 4.3.99.3
   H(+) + 6-carboxy-5,6,7,8-tetrahydropterin <=> NH4(+) + 7-carboxy-7-deazaguanine  (intracellular)
   Genes: CLJ_B1665

19. 5,6,7,8-tetrahydrofolate:NADP+ oxidoreductase, EC 1.5.1.3
   H(+) + dihydrofolate(2-) + NADPH <=> NADP(+) + (6S)-5,6,7,8-tetrahydrofolate  (intracellular)
   Genes: MetaCyc_GCP3_3880_MONOMER

20. 7-aminomethyl-7-carbaguanine:NADP+ oxidoreductase, EC 1.7.1.13
   3 H(+) + 7-cyano-7-deazaguanine + 2 NADPH <=> 7-ammoniomethyl-7-deazaguanine + 2 NADP(+)  (intracellular)

21. 2-amino-4-hydroxy-6-(erythro-1,2,3-trihydroxypropyl) dihydropteridine triphosphate lyase, EC 4.2.3.12
   H(+) + triphosphate(4-) + 6-pyruvoyl-5,6,7,8-tetrahydropterin <=> H(+) + 7,8-dihydroneopterin 3'-triphosphate(4-)  (intracellular)
   Genes: CLJ_B0869 or CLJ_B1664 or MetaCyc_GCP3_851_MONOMER

22. 7,8-dihydroneopterin 3'-triphosphate acetaldehyde-lyase (6-carboxy-5,6,7,8-tetrahydropterin and triphosphate-forming), EC 4.1.2.50
   H(+) + H2O + 7,8-dihydroneopterin 3'-triphosphate(4-) <=> 2 H(+) + 6-carboxy-5,6,7,8-tetrahydropterin + triphosphate(4-) + acetaldehyde  (intracellular)
   Genes: CLJ_B0869 or CLJ_B1664

Subsystem: Folate biosynthesis